One subsystem of mitoMAP (repaired Mouse-GEM GPR patch) (james-os/Metabolic-pipeline), a genome-scale metabolic model of Mus musculus: 4 reactions and 7 genes.

1. ORNDC L-Ornithine --> Putrescine + CO2, EC 4.1.1.17
   H + L-Ornithine → CO2 + Putrescine  (cytosol)
   Genes: Odc1 or ENSG00000115758

2. PTRCOX1 Putrescine + Oxygen + H2O --> 4-Aminobutyraldehyde + Ammonia + Hydrogen peroxide, EC 1.4.3.10, 1.4.3.22, 1.4.3.6
   H2O + Oxygen + Putrescine → 4-Aminobutyraldehyde + Hydrogen peroxide + Ammonia  (cytosol)
   Genes: Aoc1

3. r0464c mitoMap 4-Aminobutyraldehyde + NADP+ + H2O --> 4-Aminobutanoate + NADPH + H+
   4-Aminobutyraldehyde + H2O + NADP → 4-Aminobutanoate + 2 H + NADPH  (cytosol)
   Genes: Aldh7a1 or Aldh9a1 or ENSG00000164904 or ENSG00000143149

4. ABUTD 4-Aminobutyraldehyde + NAD+ + H2O --> 4-Aminobutanoate + NADH + H+, EC 1.2.1.-, 1.2.1.19, 1.2.1.3
   4-Aminobutyraldehyde + H2O + NAD → 4-Aminobutanoate + 2 H + NADH  (cytosol)
   Genes: Aldh7a1 or Aldh9a1 or ENSG00000164904 or ENSG00000143149

Genes: Odc1, ENSG00000115758, Aoc1, Aldh7a1, Aldh9a1, ENSG00000164904, ENSG00000143149

Subsystem: Ornithine degradation (cytosolic)